One subsystem of iYL1228 strain model KP6973, a genome-scale metabolic model of Klebsiella pneumoniae strain KP6973: 13 reactions and 12 genes.

reaction | equation | compartment | EC | gene rule | PMID
D-serine dehydrogenase | NADP+ + D-Serine <=> 2-Aminomalonate semialdehyde + H+ + NADPH | cytosol | - | ydfG | -
L-serine dehydrogenase | NADP+ + L-Serine <=> 2-Aminomalonate semialdehyde + H+ + NADPH | cytosol | 1.1.1.276 | ydfG | -
Glycerate kinase | ATP C10H12N5O13P3 + (R)-Glycerate => D-Glycerate 2-phosphate + ADP C10H12N5O10P2 + H+ | cytosol | 2.7.1.165, 2.7.1.31 | garK | -
N-methyltryptophan oxidase | N-Methyltryptophan + H2O + O2 => Formaldehyde + Hydrogen peroxide + L-Tryptophan | cytosol | 1.5.3.2 | solA | -
Phosphoglycerate dehydrogenase | 3-Phospho-D-glycerate + NAD+ => 3-Phosphohydroxypyruvate + H+ + NADH | cytosol | 1.1.1.95 | serA | -
Phosphoserine transaminase | 3-Phosphohydroxypyruvate + L-Glutamate => 2-Oxoglutarate + O-Phospho-L-serine | cytosol | 2.6.1.52 | serC | -
Phosphoserine phosphatase (L-serine) | H2O + O-Phospho-L-serine => Phosphate + L-Serine | cytosol | 3.1.3.3 | serB | -
L-serine deaminase | L-Serine => Ammonium + Pyruvate | cytosol | 4.3.1.15, 4.3.1.17, 4.3.1.19 | sdaB and sdaA | -
Phospho-L-serine phosphatase (periplasmic) | H2O + O-Phospho-L-serine => Phosphate + L-Serine | periplasm | 3.1.3.3 | aphA | -
Sarcosine oxidase | H2O + O2 + Sarcosine C3H7NO2 => Formaldehyde + Glycine + Hydrogen peroxide | cytosol | 1.5.3.1 | solA | -
Glycine C-acetyltransferase | Acetyl-CoA + Glycine <=> L-2-Amino-3-oxobutanoate + CoA | cytosol | 2.3.1.29, 2.3.1.37 | kbl | -
D-serine deaminase | D-Serine => Ammonium + Pyruvate | cytosol | 4.3.1.18 | dsdA | -
L-threonine dehydrogenase | NAD+ + L-Threonine => L-2-Amino-3-oxobutanoate + H+ + NADH | cytosol | 1.1.1.103 | tdh | -

Genes: ydfG, kbl, garK, solA, serA, serC, serB, aphA, dsdA, sdaB, sdaA, tdh

Subsystem: Glycine and Serine Metabolism